Glycine, serine and threonine metabolism - Roseateles sp. L2-2
KEGG pathway rog00260
Organism: Roseateles sp. L2-2 (Prokaryotes > Bacteria > Betaproteobacteria > Roseateles)
Genes are placed on KEGG's reference pathway by orthology. The organism may not use every step.
Only part of this genome's gene assignments is listed here.
Class: Metabolism > Amino acid metabolism

Threonine biosynthesis, aspartate => homoserine => threonine (module M00018, partly present):
Step 1: L-Aspartate => 4-Phospho-L-aspartate. ATP + L-Aspartate <=> ADP + 4-Phospho-L-aspartate (R00480, EC 2.7.2.4). Catalysed by aspartate kinase: ACQZ13_21425.
Step 2: 4-Phospho-L-aspartate => L-Aspartate 4-semialdehyde. L-Aspartate 4-semialdehyde + Orthophosphate + NADP+ <=> 4-Phospho-L-aspartate + NADPH + H+ (R02291, EC 1.2.1.11). Catalysed by aspartate-semialdehyde dehydrogenase: asd (ACQZ13_17385).
Step 3: L-Aspartate 4-semialdehyde <=> L-Homoserine. Reaction R01773 or R01775.
Step 4: L-Homoserine => O-Phospho-L-homoserine. Reaction R01771.
Step 5: O-Phospho-L-homoserine => L-Threonine. O-Phospho-L-homoserine + H2O <=> L-Threonine + Orthophosphate (R01466, EC 4.2.3.1). Catalysed by threonine synthase: thrC (ACQZ13_18995).

Serine biosynthesis, glycerate-3P => serine (module M00020, partly present):
Step 1: 3-Phospho-D-glycerate <=> 3-Phosphonooxypyruvate. Reaction R01513.
Step 2: 3-Phosphonooxypyruvate <=> O-Phospho-L-serine. O-Phospho-L-serine + 2-Oxoglutarate <=> 3-Phosphonooxypyruvate + L-Glutamate (R04173, EC 2.6.1.52). Catalysed by phosphoserine aminotransferase: serC (ACQZ13_11835).
Step 3: O-Phospho-L-serine => L-Serine. O-Phospho-L-serine + H2O <=> L-Serine + Orthophosphate (R00582, EC 3.1.3.3). Catalysed by phosphoserine phosphatase: serB (ACQZ13_21890).

Glycine cleavage system (module M00621, partly present):
Step 1: Glycine + Lipoylprotein => [Protein]-S8-aminomethyldihydrolipoyllysine + CO2. Reaction R03425.
Step 2: [Protein]-S8-aminomethyldihydrolipoyllysine + Tetrahydrofolate <=> Dihydrolipoylprotein + 5,10-Methylenetetrahydrofolate + Ammonia (R04125, EC 2.1.2.10). Catalysed by glycine cleavage system T protein (aminomethyltransferase): gcvT (ACQZ13_18770).
Step 3: Dihydrolipoylprotein => Lipoylprotein. Dihydrolipoylprotein + NAD+ <=> Lipoylprotein + NADH + H+ (R03815, EC 1.8.1.4). Catalysed by dihydrolipoyl dehydrogenase: lpdA (ACQZ13_09700), lpdA (ACQZ13_22680).
Step 4: From the substrate of step 2: Glycine + Tetrahydrofolate => Ammonia + 5,10-Methylenetetrahydrofolate. Glycine + Tetrahydrofolate + NAD+ <=> 5,10-Methylenetetrahydrofolate + Ammonia + CO2 + NADH + H+ (R01221, EC 1.4.1.27). Catalysed by dihydrolipoyl dehydrogenase: lpdA; glycine cleavage system T protein (aminomethyltransferase): gcvT; glycine cleavage system H protein: gcvH (ACQZ13_18775).

Further reactions:
  Glycine <=> L-Serine. 5,10-Methylenetetrahydrofolate + Glycine + H2O <=> Tetrahydrofolate + L-Serine (R00945, EC 2.1.2.1). Catalysed by glycine hydroxymethyltransferase: glyA (ACQZ13_13665).
  L-Serine => Pyruvate. L-Serine <=> Pyruvate + Ammonia (R00220, EC 4.3.1.19). Catalysed by threonine dehydratase: ilvA (ACQZ13_25975).
  L-Threonine <=> Glycine. L-Threonine <=> Glycine + Acetaldehyde (R00751, EC 4.1.2.48). Catalysed by threonine aldolase: ltaE (ACQZ13_03090).
  Glycine <=> L-2-Amino-3-oxobutanoic acid. Acetyl-CoA + Glycine <=> CoA + L-2-Amino-3-oxobutanoic acid (R00371, EC 2.3.1.29). Catalysed by glycine C-acetyltransferase: kbl (ACQZ13_15850).
  Glycine <=> L-Allothreonine. L-Allothreonine <=> Glycine + Acetaldehyde (R06171, EC 4.1.2.48). Catalysed by threonine aldolase: ltaE.
  L-Threonine => 2-Oxobutanoate. L-Threonine <=> 2-Oxobutanoate + Ammonia (R00996, EC 4.3.1.19). Catalysed by threonine dehydratase: ilvA.
  L-Serine => L-Tryptophan. L-Serine + Indoleglycerol phosphate <=> L-Tryptophan + D-Glyceraldehyde 3-phosphate + H2O (R02722, EC 4.2.1.20). Catalysed by tryptophan synthase alpha chain: trpA (ACQZ13_17360).
  2-Phospho-D-glycerate <=> 3-Phospho-D-glycerate (R01518, EC 5.4.2.11). Catalysed by 2,3-bisphosphoglycerate-dependent phosphoglycerate mutase: gpmA (ACQZ13_25310).
